Homologous recombination - Cupriavidus necator NH9
KEGG pathway cuh03440
Organism: Cupriavidus necator NH9 (Prokaryotes > Bacteria > Betaproteobacteria > Cupriavidus)
The steps and any description are KEGG's general ones. This genome's genes are matched to them by orthology.
Class: Genetic Information Processing > Replication and repair

Homologous recombination (HR) is essential for the accurate repair of DNA double-strand breaks (DSBs), potentially lethal lesions. HR takes place in the late S-G2 phase of the cell cycle and involves the generation of a single-stranded region of DNA, followed by strand invasion, formation of a Holliday junction, DNA synthesis using the intact strand as a template, branch migration and resolution. It is investigated that RecA/Rad51 family proteins play a central role. The breast cancer susceptibility protein Brca2 and the RecQ helicase BLM (Bloom syndrome mutated) are tumor suppressors that maintain genome integrity, at least in part, through HR.

## Genes
- BJN34_06175: single-stranded-DNA-specific exonuclease RecJ [K07462; EC 3.1.-.-]
- BJN34_02455: single-stranded DNA-binding protein [K03111]
- BJN34_36910: single-stranded DNA-binding protein [K03111]
- BJN34_37520: single-stranded DNA-binding protein [K03111]
- BJN34_13695: DNA repair protein RecO [K03584]
- BJN34_12180: recombination protein RecR [K06187]
- BJN34_03300: recombinase RecA [K03553]
- BJN34_14765: DNA polymerase I [K02335; EC 2.7.7.7]
- BJN34_03070: Holliday junction DNA helicase RuvA [K03550]
- BJN34_03065: Holliday junction DNA helicase RuvB [K03551; EC 5.6.2.4]
- BJN34_03080: crossover junction endodeoxyribonuclease RuvC [K01159; EC 3.1.21.10]
- BJN34_16600: ATP-dependent DNA helicase RecG [K03655; EC 5.6.2.4]
- BJN34_36660: transcriptional regulator [K03655; EC 5.6.2.4]
- BJN34_04805: DNA polymerase III subunit alpha [K02337; EC 2.7.7.7]
- BJN34_00010: DNA polymerase III subunit beta [K02338; EC 2.7.7.7]
- BJN34_12190: DNA polymerase III, subunit gamma and tau [K02343; EC 2.7.7.7]
- BJN34_16735: DNA polymerase III subunit delta [K02340; EC 2.7.7.7]
- BJN34_07855: DNA polymerase III subunit delta' [K02341; EC 2.7.7.7]
- BJN34_13040: DNA polymerase III subunit epsilon [K02342; EC 2.7.7.7]
- BJN34_13225: DNA polymerase III subunit epsilon [K02342; EC 2.7.7.7]
- BJN34_25040: ethanolamine utilization protein [K02342; EC 2.7.7.7]
- BJN34_15980: DNA polymerase III subunit chi [K02339; EC 2.7.7.7]
- BJN34_19385: primosomal protein N' [K04066; EC 5.6.2.4]
- BJN34_11620: primosomal replication protein N [K02686]
